One subsystem of 1262810.0 (lanl/friendlyNets), a genome-scale metabolic model of Clostridium sp. CAG:452: 3 reactions and 3 genes.
The model file names no subsystems; reactions are grouped by the subsystem or pathway that their identifiers have in BiGG, VMH, KEGG or MetaCyc, so a group may be only a fragment of its pathway.

- UDP-MurNAc + ATP + L-Alanine => UDP-N-acetylmuramoyl-L-alanine + ADP + Phosphate + H+ in the cytosol. UDP-N-acetylmuramate:L-alanine ligase (ADP-forming) (EC 6.3.2.8), encoded by CDD27079.1.
- D-Glutamate + ATP + UDP-N-acetylmuramoyl-L-alanine => ADP + Phosphate + H+ + UDP-N-acetylmuramoyl-L-alanyl-D-glutamate in the cytosol. UDP-N-acetylmuramoyl-L-alanine:D-glutamate ligase(ADP-forming) (EC 6.3.2.9), encoded by CDD28474.1.
- L-Glutamate <=> D-Glutamate in the cytosol. glutamate racemase (EC 5.1.1.3), encoded by CDD26694.1.

Subsystem: D-Glutamine and D-glutamate metabolism